1778.15 (emmamglass/ProbioticsAndWomensHealth): Porphyrin and chlorophyll metabolism
Organism: Mycobacterium gordonae
50 reactions and 70 genes.
The model file names no subsystems; reactions are grouped by the subsystem or pathway that their identifiers have in BiGG, VMH, KEGG or MetaCyc, so a group may be only a fragment of its pathway.
The model names genes by KEGG entries, such as snr:SNOUR_37845. These are probably homologs, not this organism's own genes.

reaction | equation | compartment | EC | gene rule | PMID
rxn38136_c: (S)-4-Amino-5-oxopentanoate 4,5-aminomutase | L-Glutamate1-semialdehyde <=> 5-Aminolevulinate | cytosol | 5.4.3.8 | snr:SNOUR_37845 or mshg:MSG_04342 or kal:KALB_8419 or mkn:MKAN_18655 or mvq:MYVA_0674 or ncn:BZZ01_15460 or ami:Amir_3134 | -
rxn28081_c: 5-Aminolevulinate hydro-lyase(adding 5-aminolevulinate and | 2 5-Aminolevulinate => 2 H2O + H+ + Porphobilinogen | cytosol | 4.2.1.24 | mmal:CKJ54_21535 | -
rxn30743_c: (4-[2-carboxyethyl]-3-[carboxymethyl]pyrrol-2-yl)methyltransferase (hydrolysing) | 4 Porphobilinogen + H2O => 4 NH3 + Hydroxymethylbilane | cytosol | 2.5.1.61, 4.3.1.8 | mkn:MKAN_18490 | -
rxn31104_c: Hydroxymethylbilane hydro-lyase(cyclizing) | Hydroxymethylbilane <=> UroporphyrinogenIII + H2O | cytosol | 4.2.1.75 | mll:B1R94_15525 or mmi:MMAR_0520 or ial:IALB_0540 or mmal:CKJ54_21540 or eda:GWR55_09370 | -
rxn35413_c: Uroporphyrinogen Methyltransferase | 2 S-Adenosyl-L-methionine + UroporphyrinogenIII <=> 2 S-Adenosyl-homocysteine + H+ + Precorrin 2 | cytosol | 2.1.1.107 | xce:Xcel_1626 or bsau:DWV08_06850 or mmal:CKJ54_21540 or mhad:B586_15060 | -
rxn38512_c: Magnesium Protoporphyrin Ix Methyltransferase | S-Adenosyl-L-methionine + H+ + Mg-protoporphyrin IX <=> Mg-Protoporphyrin IX 13-monomethyl ester + S-Adenosyl-homocysteine | cytosol | 2.1.1.11 | tom:BWR18_20095 | -
rxn03491_c: S-Adenosyl-L-Methionine:1-Precorrin-6Y C5,15-Methyltransferase (C-12-Decarboxylating) | Precorrin 6B + 2 S-Adenosyl-L-methionine <=> Precorrin 8 + CO2 + 2 S-Adenosyl-homocysteine + 2 H+ | cytosol | 2.1.1.132 | afo:Afer_0808 or mli:MULP_02754 | -
rxn03534_c: Precorrin 5 <=> Precorrin 6X | Precorrin 5 + H2O + S-Adenosyl-L-methionine <=> Precorrin 6A + S-Adenosyl-homocysteine + Acetate + 2 H+ | cytosol | 2.1.1.152 | mshg:MSG_04097 or mbry:B1812_16085 | -
rxn03514_c: S-adenosyl-L-methionine:precorrin-4 C11 methyltransferase | Precorrin 4 + S-Adenosyl-L-methionine <=> Precorrin 5 + S-Adenosyl-homocysteine + H+ | cytosol | 2.1.1.133 | mkn:MKAN_01860 | -
rxn30072_c: Precorrin-4 C11-Methyltransferase | Cobalt-precorrin 4 + S-Adenosyl-L-methionine <=> Cobalt-precorrin 5 + S-Adenosyl-homocysteine | cytosol | 2.1.1.133 | mkn:MKAN_01860 | -
rxn07587_c: S-Adenosyl-L-Methionine:Cobalt-Precorrin-5B (C1)-Methyltransferase | Cobalt-precorrin 5B + S-Adenosyl-L-methionine <=> S-Adenosyl-homocysteine + H+ + Cobalt-precorrin 6 | cytosol | 2.1.1.195 | pth:PTH_0951 | -
rxn03513_c: S-Adenosyl-L-methionine:precorrin-3B C17-methyltransferase | Precorrin 3B + S-Adenosyl-L-methionine <=> Precorrin 4 + S-Adenosyl-homocysteine + 2 H+ | cytosol | 2.1.1.131 | mkn:MKAN_01830 | -
rxn04047_c: precorrin-3B C17-methyltransferase | Cobalt-precorrin 3 + S-Adenosyl-L-methionine <=> Cobalt-precorrin 4 + S-Adenosyl-homocysteine + H+ | cytosol | 2.1.1.131 | mkn:MKAN_01830 | -
rxn02775_c: S-Adenosyl-L-methionine:precorrin-4 C20-methyltransferase | S-Adenosyl-L-methionine + Precorrin 2 <=> Precorrin 3A + S-Adenosyl-homocysteine + H+ | cytosol | 2.1.1.130 | mkn:MKAN_01830 | -
rxn14270_c: S-adenosyl-L-methionine:cobalt-factor-II C20-methyltransferase | S-Adenosyl-L-methionine + Cobalt-precorrin 2 <=> Cobalt-factor III + S-Adenosyl-homocysteine + H+ | cytosol | 2.1.1.151 | mkn:MKAN_01830 | -
rxn03532_c: precorrin-3A,NADH:oxygen oxidoreductase (20-hydroxylating) | Precorrin 3A + NADH + O2 + 2 H+ <=> Precorrin 3B + H2O + NAD | cytosol | 1.14.13.83 | mkn:MKAN_01820 | -
rxn04050_c: precorrin-6A reductase | Cobalt-precorrin 6 + NADPH + 2 H+ <=> Cobalt-precorrin 6B + NADP | cytosol | 1.3.1.54 | mlp:MLM_2170 | -
rxn03492_c: precorrin-6Y:NADP+ oxidoreductase | NADP + Precorrin 6B <=> Precorrin 6A + NADPH + H+ | cytosol | 1.3.1.54 | mlp:MLM_2170 | -
rxn03512_c: Precorrin 8X 11,12-methylmutase | Precorrin 8 + 3 H+ <=> Hydrogenobyrinate | cytosol | 5.4.1.2, 5.4.99.61 | mid:MIP_03354 or oac:Oscil6304_2048 | -
rxn06887_c: rxn06887 | 2 H2O + 2 ATP + 2 L-Glutamine + Hydrogenobyrinate <=> Hydrogenobyrinate diamide + 2 ADP + 2 Phosphate + 2 L-Glutamate + 2 H+ | cytosol | 6.3.5.9 | mcx:BN42_40835 | -
rxn03540_c: adenosylcobyric acid synthase (glutamine-hydrolysing) | Adenosyl cobyrinate diamide + 4 H2O + 4 ATP + 4 L-Glutamine <=> Adenosylcobyric acid + 4 ADP + 4 Phosphate + 4 L-Glutamate + 4 H+ | cytosol | 6.3.5.10 | mkn:MKAN_24560 or dku:Desku_2370 | -
rxn06979_c: Cobyrinate:L-Glutamine Amido-Ligase (Adp-Forming) | 2 H2O + 2 ATP + 2 L-Glutamine + Cobyrinate <=> Cob(II)yrinate diamide + 2 ADP + 2 Phosphate + 2 L-Glutamate + 2 H+ | cytosol | 6.3.5.11 | mcx:BN42_40835 | -
rxn10476_c: Hydrogenobyrinic-Acid-A,C-Diamide:Cobalt Cobalt-Ligase (Adp-Forming) | Co2+ + H2O + ATP + Hydrogenobyrinate diamide <=> ADP + Phosphate + 5 H+ + Cob(II)yrinate diamide | cytosol | 6.6.1.2 | mmi:MMAR_3037 | -
rxn24142_c: Adenosylcobinamide-Phosphate Synthase | (R)-1-Aminopropan-2-yl phosphate + ATP + Adenosylcobyric acid <=> ADP + Phosphate + H+ + Adenosyl cobinamide phosphate | cytosol | 6.3.1.10 | mir:OCQ_21010 | -
rxn04413_c: rxn04413 | Adenosyl cobinamide + GTP <=> Adenosyl cobinamide phosphate + GDP + H+ | cytosol | 2.7.1.156 | fal:FRAAL5138 or mshg:MSG_03100 | -
rxn03537_c: Adenosyl cobinamide phosphate guanyltransferase | GTP + Adenosyl cobinamide phosphate <=> Adenosylcobinamide-GDP + PPi | cytosol | 2.7.7.62 | fal:FRAAL5138 or mshg:MSG_03100 | -
rxn19322_c: Cobs | alpha-Ribazole + Adenosylcobinamide-GDP <=> H+ + GMP + Calomide | cytosol | 2.7.8.26 | mhad:B586_10125 | -
rxn08194_c: Atp:Cob(I)Alamin Co-Beta-Adenosyltransferase | Cbl + ATP <=> Calomide + Triphosphate | cytosol | 2.5.1.17 | mshg:MSG_01718 or mxe:MYXE_16400 | -
rxn05029_c: ATP:cobinamide Cobeta-adenosyltransferase | Cobinamide + ATP <=> Triphosphate + Adenosyl cobinamide | cytosol | 2.5.1.17 | mshg:MSG_01718 or mxe:MYXE_16400 | -
rxn03535_c: ATP:cob(I)yrinic acid-a,c-diamide Cobeta-adenosyltransferase | Cob(I)yrinate diamide + ATP <=> Adenosyl cobyrinate diamide + Triphosphate | cytosol | 2.5.1.17 | mshg:MSG_01718 or mxe:MYXE_16400 | -
rxn03536_c: Adenosyl cobinamide kinase | Adenosyl cobinamide + ATP <=> Adenosyl cobinamide phosphate + ADP + H+ | cytosol | 2.7.1.156 | fal:FRAAL5138 or mshg:MSG_03100 | -
rxn05054_c: adenosylcobyric acid:(R)-1-aminopropan-2-ol ligase (ADP-forming) | 1-Aminopropan-2-ol + ATP + Adenosylcobyric acid <=> ADP + Phosphate + H+ + Adenosyl cobinamide | cytosol | 6.3.1.10 | mir:OCQ_21010 | -
rxn02774_c: S-Adenosyl-L-methionine:uroporphyrin-III C-methyltransferase | Precorrin 2 + NAD <=> Sirohydrochlorin + NADH + 2 H+ | cytosol | 1.3.1.76 | xce:Xcel_1626 or bsau:DWV08_06850 or mhad:B586_15060 | -
rxn28987_c: Sirohydrochlorin Ferrochelatase | Sirohydrochlorin + Fe2+ <=> Siroheme + 2 H+ | cytosol | 4.99.1.4 | xce:Xcel_1626 or bsau:DWV08_06850 or mhad:B586_15060 | -
rxn37661_c: Anaerobic Cobalt Chelatase | Co2+ + Sirohydrochlorin <=> Cobalt-precorrin 2 + 2 H+ | cytosol | 4.99.1.3 | afo:Afer_0799 or kal:KALB_1452 | -
rxn27432_c: Uroporphyrinogen Iii Decarboxylase | 4 H+ + UroporphyrinogenIII => 4 CO2 + CoproporphyrinogenIII | cytosol | 4.1.1.37 | mhad:B586_14405 | -
rxn32318_c: Coproporphyrinogen-Iii:S-Adenosyl-L-Methionine Oxidoreductase(Decarboxylating) | CoproporphyrinogenIII + 2 S-Adenosyl-L-methionine <=> ProtoporphyrinogenIX + 2 CO2 + 2 L-Methionine + 2 5'-Deoxyadenosine | cytosol | 1.3.98.3, 1.3.99.22 | tro:trd_1436 | -
rxn31241_c: Protoporphyrinogen Oxidase (Ppox) | 3 O2 + 2 ProtoporphyrinogenIX <=> 6 H2O + 2 Protoporphyrin | cytosol | 1.3.3.4 | strt:A8713_25130 or mmae:MMARE11_19630 | -
rxn38539_c: Magnesium-protoporphyrin IX chelatase | Mg + Protoporphyrin + H2O + ATP <=> Mg-protoporphyrin IX + ADP + Phosphate + 3 H+ | cytosol | 6.6.1.1 | rcp:RCAP_rcc00677 or mtuh:I917_06755 or mka:MK0192 or mfj:MFLOJ_15700 or mcq:BN44_11059 or tpz:Tph_c17350 | -
rxn30378_c: FCLT | Protoporphyrin + Fe2+ <=> Heme + 2 H+ | cytosol | 4.99.1.1 | acij:JS278_00702 or mcx:BN42_21410 | -
rxn38143_c: Heme O Biosynthesis | Heme + H2O + Farnesyldiphosphate <=> hemeO + PPi + H+ | cytosol | 2.5.1.- | mpa:MAP_1179 | -
rxn31826_c: Ferroxidase, Iron Ii:Oxygen Oxidoreductase | 4 Fe2+ + O2 + 4 H+ <=> 4 fe3 + 2 H2O | cytosol | 1.16.3.1 | mkn:MKAN_00675 or dgi:Desgi_3717 or mshg:MSG_04308 or mchi:AN480_12880 or mchi:AN480_09485 or mav:MAV_3048 | -
rxn04052_c: precorrin-8X methylmutase | Cobalt-precorrin 8 <=> Cobyrinate + H+ | cytosol | 5.4.1.2, 5.4.99.60 | mid:MIP_03354 or oac:Oscil6304_2048 | -
rxn04705_c: chlorophyllide-a:NADP+ oxidoreductase | Divinylprotochlorophyllide + NADPH + H+ <=> Protochlorophyllide + NADP | cytosol | 1.3.1.75 | cte:CT1063 or rok:RAK1035_0027 | -
rxn02716_c: Chlorophyllide-a:NADP+ 7,8-oxidoreductase | Chlorophyllide + NADP <=> Protochlorophyllide + NADPH + H+ | cytosol | 1.3.1.33 | cgc:Cyagr_2400 | -
rxn28310_c: 4VCR | Chlorophyllide + NADP <=> Divinyl chlorophyllide a + NADPH + H+ | cytosol | 1.3.1.75 | cte:CT1063 or rok:RAK1035_0027 | -
rxn28309_c: RXN-5285 | NADPH + H+ + Divinylprotochlorophyllide <=> NADP + Divinyl chlorophyllide a | cytosol | 1.3.1.33 | cgc:Cyagr_2400 | -
rxn38087_c: CobT | Dimethylbenzimidazole + Nicotinate ribonucleotide <=> H+ + Niacin + alpha-Ribazole 5'-phosphate | cytosol | 2.4.2.21 | mkn:MKAN_02950 or bpsa:BBU_1201 | -
rxn03150_c: alpha-ribazole 5-phosphate phosphatase | alpha-Ribazole 5'-phosphate + H2O => alpha-Ribazole + Phosphate | cytosol | 3.1.3.73 | tsm:ASU32_15100 or mid:MIP_07095 or rpx:Rpdx1_1145 or mkn:MKAN_03240 or mit:OCO_46890 | -
rxn35415_c: RXN-10642 | UroporphyrinogenI + 4 H+ => CoproporphyrinogenI + 4 CO2 | cytosol | 4.1.1.37 | mhad:B586_14405 | -

Genes: snr:SNOUR_37845, mshg:MSG_04342, kal:KALB_8419, mkn:MKAN_18655, mvq:MYVA_0674, ncn:BZZ01_15460, ami:Amir_3134, tsm:ASU32_15100, mid:MIP_07095, rpx:Rpdx1_1145, mkn:MKAN_03240, mit:OCO_46890, mkn:MKAN_00675, dgi:Desgi_3717, mshg:MSG_04308, mchi:AN480_12880, mchi:AN480_09485, mav:MAV_3048, rcp:RCAP_rcc00677, mtuh:I917_06755, mka:MK0192, mfj:MFLOJ_15700, mcq:BN44_11059, tpz:Tph_c17350, mid:MIP_03354, oac:Oscil6304_2048, tom:BWR18_20095, mll:B1R94_15525, mmi:MMAR_0520, ial:IALB_0540, mmal:CKJ54_21540, eda:GWR55_09370, afo:Afer_0808, mli:MULP_02754, mshg:MSG_04097, mbry:B1812_16085, mlp:MLM_2170, fal:FRAAL5138, mshg:MSG_03100, cte:CT1063, rok:RAK1035_0027, mpa:MAP_1179, mkn:MKAN_24560, dku:Desku_2370, mkn:MKAN_01860, xce:Xcel_1626, bsau:DWV08_06850, mhad:B586_15060, mir:OCQ_21010, mcx:BN42_40835, tro:trd_1436, mmi:MMAR_3037, afo:Afer_0799, kal:KALB_1452, mkn:MKAN_02950, bpsa:BBU_1201, mkn:MKAN_18490, acij:JS278_00702, mcx:BN42_21410, mshg:MSG_01718, mxe:MYXE_16400, pth:PTH_0951, mhad:B586_14405, mmal:CKJ54_21535, strt:A8713_25130, mmae:MMARE11_19630, mhad:B586_10125, cgc:Cyagr_2400, mkn:MKAN_01820, mkn:MKAN_01830